Biosynthesis of nucleotide sugars - Paracoccus zhejiangensis
KEGG pathway pzh01250
Organism: Paracoccus zhejiangensis (Prokaryotes > Bacteria > Alphaproteobacteria > Paracoccus)
Derived from the reference map by orthology, which does not show that the pathway is active here.
Class: Pathway map

UDP-MurNAc biosynthesis, Fru-6P => UDP-MurNAc (module M00995, complete in this genome):
1. D-Fructose 6-phosphate => D-Glucosamine 6-phosphate. L-Glutamine + D-Fructose 6-phosphate <=> L-Glutamate + D-Glucosamine 6-phosphate (R00768, EC 2.6.1.16). Catalysed by glutamine---fructose-6-phosphate transaminase (isomerizing): glmS (CX676_00420).
2. D-Glucosamine 6-phosphate => alpha-D-Glucosamine 1-phosphate. alpha-D-Glucosamine 1-phosphate <=> D-Glucosamine 6-phosphate (R02060, EC 5.4.2.10). Catalysed by phosphoglucosamine mutase: CX676_06035.
3. alpha-D-Glucosamine 1-phosphate => N-Acetyl-alpha-D-glucosamine 1-phosphate. Acetyl-CoA + alpha-D-Glucosamine 1-phosphate <=> CoA + N-Acetyl-alpha-D-glucosamine 1-phosphate (R05332, EC 2.3.1.157). Catalysed by bifunctional UDP-N-acetylglucosamine pyrophosphorylase / glucosamine-1-phosphate N-acetyltransferase: glmU (CX676_00425).
4. N-Acetyl-alpha-D-glucosamine 1-phosphate => UDP-N-acetyl-alpha-D-glucosamine. UTP + N-Acetyl-alpha-D-glucosamine 1-phosphate <=> Diphosphate + UDP-N-acetyl-alpha-D-glucosamine (R00416, EC 2.7.7.23). Catalysed by bifunctional UDP-N-acetylglucosamine pyrophosphorylase / glucosamine-1-phosphate N-acetyltransferase: glmU.
5. UDP-N-acetyl-alpha-D-glucosamine => UDP-N-acetyl-3-(1-carboxyvinyl)-D-glucosamine. Phosphoenolpyruvate + UDP-N-acetyl-alpha-D-glucosamine <=> UDP-N-acetyl-3-(1-carboxyvinyl)-D-glucosamine + Orthophosphate (R00660, EC 2.5.1.7). Catalysed by UDP-N-acetylglucosamine 1-carboxyvinyltransferase: murA (CX676_07310).
6. UDP-N-acetyl-3-(1-carboxyvinyl)-D-glucosamine => UDP-N-acetylmuramate. UDP-N-acetylmuramate + NAD+ <=> UDP-N-acetyl-3-(1-carboxyvinyl)-D-glucosamine + NADH + H+ (R03191, EC 1.3.1.98). Catalysed by UDP-N-acetylmuramate dehydrogenase: CX676_09475. Alternatively: UDP-N-acetylmuramate + NADP+ <=> UDP-N-acetyl-3-(1-carboxyvinyl)-D-glucosamine + NADPH + H+ (R03192, EC 1.3.1.98). Catalysed by UDP-N-acetylmuramate dehydrogenase: CX676_09475.

dTDP-L-Rha biosynthesis, Glc-1P => dTDP-L-Rha (module M00793, complete in this genome):
1. D-Glucose 1-phosphate => dTDP-glucose. dTTP + D-Glucose 1-phosphate <=> Diphosphate + dTDP-glucose (R02328, EC 2.7.7.24). Catalysed by glucose-1-phosphate thymidylyltransferase: rfbA (CX676_17260).
2. dTDP-glucose => dTDP-4-oxo-6-deoxy-D-glucose. dTDP-glucose <=> dTDP-4-oxo-6-deoxy-D-glucose + H2O (R06513, EC 4.2.1.46). Catalysed by dTDP-glucose 4,6-dehydratase: rfbB (CX676_17250).
3. dTDP-4-oxo-6-deoxy-D-glucose <=> dTDP-4-dehydro-beta-L-rhamnose (R06514, EC 5.1.3.13). Catalysed by dTDP-4-dehydrorhamnose 3,5-epimerase: rfbC (CX676_17245).
4. dTDP-4-dehydro-beta-L-rhamnose => dTDP-L-rhamnose. dTDP-L-rhamnose + NADP+ <=> dTDP-4-dehydro-beta-L-rhamnose + NADPH + H+ (R02777, EC 1.1.1.133). Catalysed by dTDP-4-dehydrorhamnose reductase: rfbD (CX676_17255).

UDP-Glc biosynthesis, Glc => UDP-Glc (module M00549, complete in this genome):
1. alpha-D-Glucose => alpha-D-Glucose 6-phosphate. ATP + alpha-D-Glucose <=> ADP + alpha-D-Glucose 6-phosphate (R01786, EC 2.7.1.2). Catalysed by glucokinase: CX676_13850.
2. alpha-D-Glucose 6-phosphate => D-Glucose 1-phosphate. D-Glucose 1-phosphate <=> alpha-D-Glucose 6-phosphate (R00959, EC 5.4.2.2). Catalysed by phosphoglucomutase: CX676_17165.
3. D-Glucose 1-phosphate => UDP-glucose. UTP + D-Glucose 1-phosphate <=> Diphosphate + UDP-glucose (R00289, EC 2.7.7.9). Catalysed by UTP--glucose-1-phosphate uridylyltransferase: CX676_15210.

GDP-Man biosynthesis, Fru-6P => GDP-Man (module M01000, complete in this genome):
1. D-Fructose 6-phosphate <=> D-Mannose 6-phosphate. D-Mannose 6-phosphate <=> D-Fructose 6-phosphate (R00772, EC 5.3.1.8). Catalysed by mannose-1-phosphate guanylyltransferase / mannose-6-phosphate isomerase: CX676_04255.
2. D-Mannose 6-phosphate <=> D-Mannose 1-phosphate (R01818, EC 5.4.2.8). Catalysed by phosphomannomutase: CX676_15180.
3. D-Mannose 1-phosphate => GDP-mannose. GTP + D-Mannose 1-phosphate <=> Diphosphate + GDP-mannose (R00885, EC 2.7.7.13). Catalysed by mannose-1-phosphate guanylyltransferase / mannose-6-phosphate isomerase: CX676_04255.

UDP-Gal biosynthesis, Gal => UDP-Gal (module M00554, complete in this genome):
1. alpha-D-Galactose => alpha-D-Galactose 1-phosphate. ATP + alpha-D-Galactose <=> ADP + alpha-D-Galactose 1-phosphate (R01092, EC 2.7.1.6). Catalysed by galactokinase: galK (CX676_19520).
2. alpha-D-Galactose 1-phosphate => UDP-alpha-D-galactose. UDP-glucose + alpha-D-Galactose 1-phosphate <=> D-Glucose 1-phosphate + UDP-alpha-D-galactose (R00955, EC 2.7.7.12). Catalysed by UDPglucose--hexose-1-phosphate uridylyltransferase: CX676_19515.

GDP-L-Fuc biosynthesis, GDP-Man => GDP-L-Fuc (module M01016, complete in this genome):
1. GDP-mannose => GDP-4-dehydro-6-deoxy-D-mannose. GDP-mannose <=> GDP-4-dehydro-6-deoxy-D-mannose + H2O (R00888, EC 4.2.1.47). Catalysed by GDPmannose 4,6-dehydratase: gmd (CX676_04250).
2. GDP-4-dehydro-6-deoxy-D-mannose => GDP-L-fucose. GDP-L-fucose + NADP+ <=> GDP-4-dehydro-6-deoxy-D-mannose + NADPH + H+ (R05692, EC 1.1.1.271). Catalysed by GDP-L-fucose synthase: CX676_04260.

CMP-KDO biosynthesis, ribulose-5P => CMP-KDO (module M00063, partly present):
1. D-Ribulose 5-phosphate => D-Arabinose 5-phosphate. D-Arabinose 5-phosphate <=> D-Ribulose 5-phosphate (R01530, EC 5.3.1.13). Catalysed by arabinose-5-phosphate isomerase: CX676_12305.
2. D-Arabinose 5-phosphate => 3-Deoxy-D-manno-octulosonate 8-phosphate. 3-Deoxy-D-manno-octulosonate 8-phosphate + Orthophosphate <=> Phosphoenolpyruvate + D-Arabinose 5-phosphate + H2O (R03254, EC 2.5.1.55). Catalysed by 2-dehydro-3-deoxyphosphooctonate aldolase (KDO 8-P synthase): CX676_08215.
3. 3-Deoxy-D-manno-octulosonate 8-phosphate => 3-Deoxy-D-manno-octulosonate. Reaction R03350. No gene is listed for this step.
4. 3-Deoxy-D-manno-octulosonate => CMP-3-deoxy-D-manno-octulosonate. CTP + 3-Deoxy-D-manno-octulosonate <=> Diphosphate + CMP-3-deoxy-D-manno-octulosonate (R03351, EC 2.7.7.38). Catalysed by 3-deoxy-manno-octulosonate cytidylyltransferase (CMP-KDO synthetase): CX676_15215.

UDP-ManNAc3NAcA biosynthesis, UDP-GlcNAc => UDP-ManNAc3NAcA (module M01035, partly present):
1. UDP-N-acetyl-alpha-D-glucosamine => UDP-N-acetyl-2-amino-2-deoxy-D-glucuronate. UDP-N-acetyl-alpha-D-glucosamine + 2 NAD+ + H2O <=> UDP-N-acetyl-2-amino-2-deoxy-D-glucuronate + 2 NADH + 2 H+ (R00421, EC 1.1.1.136). Catalysed by UDP-N-acetyl-D-glucosamine dehydrogenase: CX676_22335.
2. UDP-N-acetyl-2-amino-2-deoxy-D-glucuronate => UDP-2-acetamido-2-deoxy-alpha-D-ribo-hex-3-uluronate. Reaction R10140. No gene is listed for this step.
3. UDP-2-acetamido-2-deoxy-alpha-D-ribo-hex-3-uluronate => UDP-2-acetamido-3-amino-2,3-dideoxy-alpha-D-glucuronate. UDP-2-acetamido-2-deoxy-alpha-D-ribo-hex-3-uluronate + L-Glutamate <=> UDP-2-acetamido-3-amino-2,3-dideoxy-alpha-D-glucuronate + 2-Oxoglutarate (R10141, EC 2.6.1.98). Catalysed by UDP-2-acetamido-2-deoxy-ribo-hexuluronate aminotransferase: CX676_22320.
4. UDP-2-acetamido-3-amino-2,3-dideoxy-alpha-D-glucuronate => UDP-2,3-diacetamido-2,3-dideoxy-alpha-D-glucuronate. Reaction R10100. No gene is listed for this step.
5. UDP-2,3-diacetamido-2,3-dideoxy-alpha-D-glucuronate <=> UDP-2,3-diacetamido-2,3-dideoxy-alpha-D-mannuronate (R09600, EC 5.1.3.23). Catalysed by UDP-GlcNAc3NAcA epimerase: CX676_22395.

UDP-MurNAc biosynthesis, anhMurNAc => UDP-MurNAc (module M00996, partly present):
1. 1,6-Anhydro-N-acetyl-beta-muramate => N-Acetylmuramic acid 6-phosphate. ATP + 1,6-Anhydro-N-acetyl-beta-muramate + H2O <=> ADP + N-Acetylmuramic acid 6-phosphate (R12755, EC 2.7.1.170). Catalysed by anhydro-N-acetylmuramic acid kinase: CX676_05425.
2. N-Acetylmuramic acid 6-phosphate => N-Acetylmuramate. Reaction R11785. No gene is listed for this step.
3. N-Acetylmuramate => N-Acetylmuramic acid alpha-1-phosphate. N-Acetylmuramate + ATP <=> N-Acetylmuramic acid alpha-1-phosphate + ADP (R11024, EC 2.7.1.221). Catalysed by N-acetylmuramate 1-kinase: CX676_13975.
4. N-Acetylmuramic acid alpha-1-phosphate => UDP-N-acetylmuramate. N-Acetylmuramic acid alpha-1-phosphate + UTP <=> UDP-N-acetylmuramate + Diphosphate (R11025, EC 2.7.7.99). Catalysed by N-acetyl-alpha-D-muramate 1-phosphate uridylyltransferase: CX676_13970.

Further reactions:
  UDP-glucose => UDP-glucuronate. UDP-glucose + H2O + 2 NAD+ <=> UDP-glucuronate + 2 NADH + 2 H+ (R00286, EC 1.1.1.22). Catalysed by UDPglucose 6-dehydrogenase: CX676_19590.
  GDP-4-dehydro-6-deoxy-D-mannose => GDP-4-dehydro-3,6-dideoxy-alpha-D-mannose. GDP-4-dehydro-6-deoxy-D-mannose + L-Glutamate <=> GDP-4-dehydro-3,6-dideoxy-alpha-D-mannose + 2-Oxoglutarate + Ammonia (R11409, EC 4.2.1.168). Catalysed by GDP-4-dehydro-6-deoxy-alpha-D-mannose 3-dehydratase: CX676_04245.
  UDP-glucose <=> UDP-alpha-D-galactose (R00291, EC 5.1.3.2). Catalysed by UDP-glucose 4-epimerase: galE (CX676_04790), galE (CX676_15205), galE (CX676_19510).
  D-Glucose 1-phosphate => ADP-glucose. ATP + D-Glucose 1-phosphate <=> Diphosphate + ADP-glucose (R00948, EC 2.7.7.27). Catalysed by glucose-1-phosphate adenylyltransferase: glgC (CX676_17150).
  alpha-D-Glucose 6-phosphate <=> D-Fructose 6-phosphate (R13199, EC 5.3.1.9). Catalysed by glucose-6-phosphate isomerase: CX676_02195.
  UDP-glucose => UDP-6-sulfoquinovose. UDP-glucose + Sulfite <=> UDP-6-sulfoquinovose + H2O (R05775, EC 3.13.1.1). Catalysed by UDP-sulfoquinovose synthase: CX676_03430.
  N-Acetyl-D-glucosamine => N-Acetyl-alpha-D-glucosamine 1-phosphate. N-Acetyl-D-glucosamine + ATP <=> N-Acetyl-alpha-D-glucosamine 1-phosphate + ADP (R08968, EC 2.7.1.162, 2.7.1.-). Catalysed by N-acetylmuramate 1-kinase: CX676_13975.
  D-Fructose => D-Fructose 6-phosphate. ATP + D-Fructose <=> ADP + D-Fructose 6-phosphate (R00760, EC 2.7.1.4). Catalysed by fructokinase: CX676_09760.

Modules complete in this genome:
  UDP-Glc biosynthesis, Glc => UDP-Glc (M00549)
  UDP-Gal biosynthesis, Gal => UDP-Gal (M00554)
  dTDP-L-Rha biosynthesis, Glc-1P => dTDP-L-Rha (M00793)
  UDP-GlcNAc biosynthesis, prokaryotes, Fru-6P => UDP-GlcNAc (M00909)
  UDP-MurNAc biosynthesis, Fru-6P => UDP-MurNAc (M00995)
  GDP-L-Fuc biosynthesis, GDP-Man => GDP-L-Fuc (M01016)
  GDP-Man biosynthesis, Fru-6P => GDP-Man (M01000)
